Organism: Homo sapiens
Category: Metabolic

Summary:
A triglyceride (TG, triacylglycerol, TAG, or triacylglyceride) is an ester derived from glycerol and three fatty acids. Triglycerides are the main constituents of body fat in humans and other animals, as well as vegetable fat. They are also present in the blood to enable the bidirectional transference of adipose fat and blood glucose from the liver, and are a major component of human skin oils. (Wikipedia) De novo biosynthesis of triglycerides is also known as the phosphatidic acid pathway, and it is mainly associated with the liver and adipose tissue. All membrane-localized enzymes are coloured dark green in the image. First, dihydroxyacetone phosphate (or glycerone phosphate) from glycolysis is used by the cytosolic enzyme glycerol-3-phosphate dehydrogenase [NAD(+)] to synthesize sn-glycerol 3-phosphate. Second, the mitochondrial outer membrane enzyme glycerol-3-phosphate acyltransferase esterifies an acyl-group to the sn-1 position of sn-glycerol 3-phosphate to form 1-acyl-sn-glycerol 3-phosphate (lysophosphatidic acid or LPA). The next three steps are localized to the endoplasmic reticulum membrane. The enzyme 1-acyl-sn-glycerol-3-phosphate acyltransferase converts LPA into phosphatidic acid (1,2-diacyl-sn-glycerol 3-phosphate) by esterifying an acyl-group to the sn-2 position of the glycerol backbone. Next, magnesium-dependent phosphatidate phosphatase catalyzes the conversion of phosphatidic acid into diacylglycerol. Last, the enzyme diacylglycerol O-acyltransferase synthesizes triacylglycerol from diacylglycerol and a fatty acyl-CoA.

Proteins:
Glycerol-3-phosphate acyltransferase 1, mitochondrial (GPAM, Q9HCL2); Glycerol-3-phosphate dehydrogenase [NAD(+)], cytoplasmic (GPD1, P21695); 1-acyl-sn-glycerol-3-phosphate acyltransferase alpha (AGPAT1, Q99943); Diacylglycerol O-acyltransferase 1 (DGAT1, O75907); Phosphatidate phosphatase LPIN1 (LPIN1, Q14693)

Metabolites:
Arachidonyl-CoA; Coenzyme A; DG(22:0/18:4(6Z,9Z,12Z,15Z)/0:0); Dihydroxyacetone phosphate; Docosanoyl-CoA; Glycerol 3-phosphate; Hydrogen Ion; LPA(22:0/0:0); NAD; NADH; PA(22:0/18:4(6Z,9Z,12Z,15Z)); Phosphate; Stearidonoyl-CoA; TG(22:0/18:4(6Z,9Z,12Z,15Z)/20:4(5Z,8Z,11Z,14Z)); Water

Reactions and transport:
1. NADH + Dihydroxyacetone phosphate + Hydrogen Ion => NAD + Glycerol 3-phosphate; enzyme: Glycerol-3-phosphate dehydrogenase [NAD(+)], cytoplasmic (GPD1)
2. Docosanoyl-CoA + Glycerol 3-phosphate => Coenzyme A + LPA(22:0/0:0); enzyme: Glycerol-3-phosphate acyltransferase 1, mitochondrial (GPAM)
3. LPA(22:0/0:0) + Stearidonoyl-CoA => Coenzyme A + PA(22:0/18:4(6Z,9Z,12Z,15Z)); enzyme: 1-acyl-sn-glycerol-3-phosphate acyltransferase alpha (AGPAT1)
4. PA(22:0/18:4(6Z,9Z,12Z,15Z)) + Water => DG(22:0/18:4(6Z,9Z,12Z,15Z)/0:0) + Phosphate; enzyme: Phosphatidate phosphatase LPIN1 (LPIN1)
5. DG(22:0/18:4(6Z,9Z,12Z,15Z)/0:0) + Arachidonyl-CoA => Coenzyme A + TG(22:0/18:4(6Z,9Z,12Z,15Z)/20:4(5Z,8Z,11Z,14Z)); enzyme: Diacylglycerol O-acyltransferase 1 (DGAT1)

Linked pathways:
Glycolysis via Dihydroxyacetone phosphate

References:
PMID 18238778, PMID 21873652, PMID 16214399, PMID 8944226, PMID 24549054, PMID 7772607, PMID 14702039, PMID 17974005

Pathway: De Novo Triacylglycerol Biosynthesis TG(22:0/18:4(6Z,9Z,12Z,15Z)/20:4(5Z,8Z,11Z,14Z)) (SMP0019974, PW020849)